One subsystem of universe_bacteria (cdanielmachado/carveme), a genome-scale metabolic model of an organism or community that the file does not name: 240 reactions (part 1 of 2).
The model file names no subsystems; reactions are grouped by the subsystem or pathway that their identifiers have in BiGG, VMH, KEGG or MetaCyc, so a group may be only a fragment of its pathway.

- (S)-Propane-1,2-diol [extracellular space] <=> (S)-Propane-1,2-diol [cytosol]. S-Propane-1,2-diol facilitated transport, no gene assigned. MetaNetX MNXR94684.
- H+ + L-Lactaldehyde + NADH <=> (S)-Propane-1,2-diol + NAD+ in the cytosol. Lacaldehyde reductase (S-propane-1,2-diol forming) (EC 1.1.1.77), no gene assigned. Rhea 15933, 15934; KEGG R02258; MetaNetX MNXR95714.
- (S)-Propane-1,2-diol => H2O + Propanal in the cytosol. Propanediol dehydratase (EC 4.2.1.28), no gene assigned. MetaNetX MNXR103104.
- H2O + NADP+ + Propanal => 2 H+ + NADPH + Propionate (n-C3:0) in the cytosol. Aldehyde dehydrogenase (propanal, NADP), no gene assigned. MetaNetX MNXR95754.
- ATP + CoA + Propionate (n-C3:0) => ADP + Phosphate + Propanoyl-CoA in the cytosol. Acetate-CoA ligase (ADP-forming) (EC 6.2.1.13), no gene assigned. MetaNetX MNXR95221.
- H2O + Oxaloacetate + Propanoyl-CoA => 2-Methylcitrate + CoA + H+ in the cytosol. 2-methylcitrate synthase (EC 2.3.3.5), no gene assigned. Rhea 23780, 23781; KEGG R00931; MetaNetX MNXR101417.
- 2-Methylcitrate => Cis-2-Methylaconitate + H2O in the cytosol. 2-methylcitrate dehydratase (EC 4.2.1.79), no gene assigned. Rhea 17725, 17726; KEGG R04424; MetaNetX MNXR101413.
- Cis-2-Methylaconitate + H2O <=> Methylisocitrate in the cytosol. 2-methylisocitrate dehydratase (EC 4.2.1.99), no gene assigned. Rhea 17941, 17942; KEGG R04425; MetaNetX MNXR101580.
- Methylisocitrate <=> Pyruvate + Succinate in the cytosol. Methylisocitrate lyase (EC 4.1.3.30), no gene assigned. Rhea 16809, 16810; KEGG R00409; MetaNetX MNXR101415.
- 2-dehydro-3-deoxy-D-arabinonate <=> Glycolaldehyde + Pyruvate in the cytosol. 2-dehydro-3-deoxy-D-arabinonate Aldolase, no gene assigned.
- 2-Dehydro-3-deoxy-D-galactonate 6-phosphate <=> Glyceraldehyde 3-phosphate + Pyruvate in the cytosol. 2-dehydro-3-deoxy-6-phosphogalactonate aldolase (EC 4.1.2.21, 4.1.2.55), no gene assigned. Rhea 24464, 24465; KEGG R01064; MetaNetX MNXR97220.
- Glyceraldehyde 3-phosphate + H2O => D-Glyceraldehyde + Phosphate in the cytosol. Glyceraldehyde-3-phosphate phosphatase, no gene assigned.
- D-Glyceraldehyde + H+ + NADH <=> Glycerol + NAD+ in the cytosol. Alcohol dehydrogenase (glycerol) (EC 1.1.1.21, 1.1.1.72), no gene assigned. Rhea 30027, 30028; KEGG R01036; MetaNetX MNXR95709.
- Glycerol + NAD+ => Dihydroxyacetone + H+ + NADH in the cytosol. Glycerol dehydrogenase (EC 1.1.1.6), no gene assigned. Rhea 13769, 13770; KEGG R01034; MetaNetX MNXR100326.
- Dihydroxyacetone + Phosphoenolpyruvate => Dihydroxyacetone phosphate + Pyruvate in the cytosol. Dihydroxyacetone phosphotransferase (EC 2.7.1.121), no gene assigned. Rhea 18381, 18382; KEGG R01012; MetaNetX MNXR97364.
- Dihydroxyacetone phosphate + H2O => Dihydroxyacetone + Phosphate in the cytosol. Alkaline phosphatase (EC 3.1.3.1, 3.1.3.2), no gene assigned. Rhea 51728, 51729; KEGG R01010; MetaNetX MNXR95764.
- L-Fuculose 1-phosphate <=> Dihydroxyacetone phosphate + L-Lactaldehyde in the cytosol. L-fuculose 1-phosphate aldolase (EC 4.1.2.17), no gene assigned. Rhea 12933, 12934; KEGG R02262; MetaNetX MNXR99470.
- Glycerol 3-phosphate + NADP+ <=> Dihydroxyacetone phosphate + H+ + NADPH in the cytosol. Glycerol-3-phosphate dehydrogenase (NADP) (EC 1.1.1.94), no gene assigned. Rhea 11096, 11097; KEGG R00844; MetaNetX MNXR99877.
- L-Rhamnulose 1-phosphate <=> Dihydroxyacetone phosphate + L-Lactaldehyde in the cytosol. Rhamnulose-1-phosphate aldolase (EC 4.1.2.19), no gene assigned. Rhea 19689, 19690; KEGG R02263; MetaNetX MNXR104043.
- D-Tagatose 1,6-biphosphate <=> Dihydroxyacetone phosphate + Glyceraldehyde 3-phosphate in the cytosol. Tagatose-bisphosphate aldolase (EC 4.1.2.40), no gene assigned. Rhea 22948, 22949; KEGG R01069; MetaNetX MNXR104798.
- H2O + L-Lactaldehyde + NAD+ => 2 H+ + L-Lactate + NADH in the cytosol. Lactaldehyde dehydrogenase (EC 1.2.1.22), no gene assigned. Rhea 14277, 14278; KEGG R01446; MetaNetX MNXR101018.
- H+ + L-Lactaldehyde + NADPH => (S)-Propane-1,2-diol + NADP+ in the cytosol. Lacaldehyde reductase (S-propane-1,2-diol forming), no gene assigned.
- ATP + Glycerol => ADP + Glycerol 3-phosphate + H+ in the cytosol. Glycerol kinase (EC 2.7.1.30), no gene assigned. Rhea 21644, 21645; KEGG R00847; MetaNetX MNXR100348.
- Glycerol 3-phosphate + H2O => Glycerol + Phosphate in the cytosol. Glycerol-3-phosphatase (EC 3.1.3.2, 3.1.3.21), no gene assigned. KEGG R00841; MetaNetX MNXR99894.
- 3-Methylbutanoic acid + Succinyl-CoA <=> Isovaleryl-CoA + Succinate in the cytosol. 3-oxoacid CoA-transferase (Succinyl-CoA: 3-methylbutanoate), no gene assigned. MetaNetX MNXR102149.
- FAD + Isovaleryl-CoA <=> 3-Methylbut-2-enoyl-CoA + FADH2 in the cytosol. 3-Methylbutanoyl-CoA:(acceptor) 2,3-oxidoreductase (EC 1.3.8.4, 1.3.8.7, 1.3.99.10), no gene assigned. Rhea 12276, 12277; KEGG R04095; MetaNetX MNXR95318.
- Propanoyl-CoA + Succinate => Propionate (n-C3:0) + Succinyl-CoA in the cytosol. Propanoyl-CoA: succinate CoA-transferase (EC 2.8.3.1), no gene assigned. MetaNetX MNXR103103.
- ADP + Propanoyl phosphate <=> ATP + Propionate (n-C3:0) in the cytosol. Propionate kinase (EC 2.7.2.15), no gene assigned. MetaNetX MNXR95897.
- Succinyl-CoA => (S)-Methylmalonyl-CoA in the cytosol. Methylmalonyl-CoA mutase, no gene assigned. MetaNetX MNXR101660.
- H+ + (S)-Methylmalonyl-CoA => CO2 + Propanoyl-CoA in the cytosol. Methylmalonyl-CoA decarboxylase (EC 4.1.1.41, 4.1.1.9), no gene assigned. Rhea 21396, 21397; KEGG R00923; MetaNetX MNXR101656.
- NADP+ + Propanoyl-CoA <=> H+ + NADPH + Propenoyl-CoA in the cytosol. Propanoyl-CoA:NADP+ 2-oxidoreductase (EC 1.3.1.-, 1.3.1.84), no gene assigned. Rhea 26454, 26455; KEGG R00919; MetaNetX MNXR102415.
- Phosphate + Propanoyl-CoA => CoA + Propanoyl phosphate in the cytosol. Phosphate acetyltransferase (EC 2.3.1.222, 2.3.1.8), no gene assigned. Rhea 28046, 28047; KEGG R00921; MetaNetX MNXR102416.
- (R)-Methylmalonyl-CoA <=> (S)-Methylmalonyl-CoA in the cytosol. Methylmalonyl-CoA epimerase (EC 5.1.99.1), no gene assigned. Rhea 20553, 20554; KEGG R02765; MetaNetX MNXR101657.
- Succinyl-CoA => (R)-Methylmalonyl-CoA in the cytosol. Methylmalonyl-CoA mutase (EC 5.4.99.2), no gene assigned. Rhea 22888, 22889; KEGG R00833; MetaNetX MNXR101661.
- 3-Hydroxypropanal + H+ + NADPH <=> 1,3-Propanediol + NADP+ in the cytosol. 1,3-propanediol dehydrogenase, no gene assigned.
- 2-Dehydro-D-gluconate + H+ + NADH => D-Gluconate + NAD+ in the cytosol. 2-dehydro-D-gluconate reductase (NADH), no gene assigned. Rhea 27910, 27911; MetaNetX MNXR94783.
- D-Gluconate + NAD+ <=> 5-Dehydro-D-gluconate + H+ + NADH in the cytosol. 5-keto-D-gluconate 5-reductase, no gene assigned.
- 5-Dehydro-D-gluconate + H+ + NADPH => D-Gluconate + NADP+ in the cytosol. 5-dehydro-D-gluconate reductase (EC 1.1.1.69), no gene assigned. Rhea 23936, 23937; KEGG R01740; MetaNetX MNXR95065.
- ATP + D-Gluconate => 6-Phospho-D-gluconate + ADP + H+ in the cytosol. Gluconokinase (EC 2.7.1.12), no gene assigned. Rhea 19433, 19434; KEGG R01737; MetaNetX MNXR100390.
- 6-Phospho-D-gluconate + H2O => D-Gluconate + Phosphate in the cytosol. Phosphogluconate phosphatase, no gene assigned.
- 5-Dehydro-D-gluconate + H+ + NADH <=> L-Idonate + NAD+ in the cytosol. L-idonate 5-dehydrogenase (EC 1.1.1.264, 1.1.1.366), no gene assigned. Rhea 21172, 21173; KEGG R05683; MetaNetX MNXR100801.
- 5-Dehydro-D-gluconate + H+ + NADPH => L-Idonate + NADP+ in the cytosol. L-indonate 5-dehydrogenase (NADP) (EC 1.1.1.264), no gene assigned. Rhea 21176, 21177; KEGG R05684; MetaNetX MNXR100802.
- 2-Dehydro-D-gluconate + H+ + NADPH => D-Gluconate + NADP+ in the cytosol. 2-dehydro-D-gluconate reductase (NADPH) (EC 1.1.1.215), no gene assigned. Rhea 16653, 16654; KEGG R01739; MetaNetX MNXR94784.
- 2-Hydroxyhepta-2-4-dienedioate + H2O => 2,4-Dihydroxyhept-2-enedioate in the cytosol. 2hh24dd hydratase, no gene assigned. MetaNetX MNXR137939.
- 2,4-Dihydroxyhept-2-enedioate => Pyruvate + Succinic semialdehyde in the cytosol. 2,4-dihydroxyhept-2-ene-1,7-dioic acid aldolase (EC 4.1.2.52), no gene assigned. KEGG R01647; MetaNetX MNXR138233.
- 2-Inosose => D-2,3-Diketo 4-deoxy-epi-inositol + H2O in the cytosol. 2-Inosose dehydratase (EC 4.2.1.44), no gene assigned. Rhea 14065, 14066; KEGG R02782, R05659; MetaNetX MNXR137940.
- 3-hydroxycinnamic acid + H+ + NADH + O2 => 2,3-dihydroxicinnamic acid + H2O + NAD+ in the cytosol. 3-hydroxycinnamate hydroxylase (EC 1.14.13.127), no gene assigned. Rhea 27846, 27847; KEGG R06787; MetaNetX MNXR94893.
- 2,3-dihydroxicinnamic acid + O2 => H+ + 2-hydroxy-6-ketononatrienedioate in the cytosol. 2,3-dihydroxycinnamate 1,2-dioxygenase (EC 1.13.11.16), no gene assigned. KEGG R06788; MetaNetX MNXR97379.
- H2O + 2-hydroxy-6-ketononatrienedioate => Fumarate + H+ + 2-Oxopent-4-enoate in the cytosol. 2-hydroxy-6-ketononotrienedioate hydrolase (EC 3.7.1.14), no gene assigned. MetaNetX MNXR138519.
- H2O + 2-Oxopent-4-enoate => 4-Hydroxy-2-oxopentanoate in the cytosol. 2-oxopent-4-enoate hydratase (EC 4.2.1.80), no gene assigned. Rhea 22580, 22581; MetaNetX MNXR126136.
- 4-Hydroxy-2-oxopentanoate => Acetaldehyde + Pyruvate in the cytosol. 4-hydroxy-2-oxopentanoate aldolase (EC 4.1.2.n4, 4.1.3.39), no gene assigned. KEGG R00750; MetaNetX MNXR100679.
- Acetaldehyde + H2O + NAD+ => Acetate + 2 H+ + NADH in the cytosol. Aldehyde dehydrogenase (acetaldehyde, NAD) (EC 1.2.1.3, 1.2.1.5), no gene assigned. Rhea 25294, 25295; KEGG R00710; MetaNetX MNXR95749.
- Acetaldehyde + H2O + NADP+ => Acetate + 2 H+ + NADPH in the cytosol. Aldehyde dehydrogenase (acetaldehyde, NADP) (EC 1.2.1.-, 1.2.1.4, 1.2.1.5), no gene assigned. Rhea 25298, 25299; KEGG R00711; MetaNetX MNXR95750.
- 3-(3-hydroxy-phenyl)propionate + H+ + NADH + O2 => 3-(2,3-Dihydroxyphenyl)propanoate + H2O + NAD+ in the cytosol. 3-(3-hydroxy-phenyl)propionate hydroxylase (EC 1.14.13.127), no gene assigned. Rhea 24785, 24786; KEGG R06786; MetaNetX MNXR94903.
- 3-(2,3-Dihydroxyphenyl)propanoate + O2 => H+ + 2-Hydroxy-6-oxonona-2,4-diene-1,9-dioate in the cytosol. 2,3-dihydroxypheylpropionate 1,2-dioxygenase (EC 1.13.11.16), no gene assigned. Rhea 23840, 23841; KEGG R04376; MetaNetX MNXR100695.
- H2O + 2-Hydroxy-6-oxonona-2,4-diene-1,9-dioate => H+ + 2-Oxopent-4-enoate + Succinate in the cytosol. 2-hydroxy-6-ketonona-2,4-dienedioic acid hydrolase (EC 3.7.1.14), no gene assigned. MetaNetX MNXR138518.
- 1,4-alpha-D-glucan => Maltohexaose in the cytosol. Alpha-amylase, no gene assigned. MetaNetX MNXR95153.
- Maltose + Maltohexaose => D-Glucose + Maltoheptaose in the cytosol. Amylomaltase (maltohexaose) (EC 2.4.1.25), no gene assigned. MetaNetX MNXR95803.
- D-Glucose <=> D-Fructose in the cytosol. Xylose isomerase (EC 5.3.1.5), no gene assigned. Rhea 28546, 28547; KEGG R00307; MetaNetX MNXR105254.
- ATP + D-Fructose => ADP + D-Fructose 6-phosphate + H+ in the cytosol. Hexokinase (D-fructose:ATP) (EC 2.7.1.1, 2.7.1.4), no gene assigned. KEGG R00867; MetaNetX MNXR100614.
- Allulose 6-phosphate <=> D-Fructose 6-phosphate in the cytosol. Allulose 6-phosphate epimerase (EC 5.1.3.-), no gene assigned. KEGG R09031; MetaNetX MNXR95774.
- D-Fructose 6-phosphate + H2O => D-Fructose + Phosphate in the cytosol. D-fructose 6-phosphate phosphatase, no gene assigned. MetaNetX MNXR99077.
- D-Mannitol 1-phosphate + NAD+ <=> D-Fructose 6-phosphate + H+ + NADH in the cytosol. Mannitol-1-phosphate 5-dehydrogenase (EC 1.1.1.17), no gene assigned. Rhea 19661, 19662; KEGG R02703; MetaNetX MNXR101311.
- D-Mannose 6-phosphate <=> D-Fructose 6-phosphate in the cytosol. Mannose-6-phosphate isomerase (EC 5.3.1.8), no gene assigned. KEGG R01819; MetaNetX MNXR101382.
- NAD+ + D-Sorbitol 6-phosphate <=> D-Fructose 6-phosphate + H+ + NADH in the cytosol. Sorbitol-6-phosphate dehydrogenase (EC 1.1.1.140), no gene assigned. Rhea 19837, 19838; KEGG R05607; MetaNetX MNXR104285.
- H2O + Maltoheptaose => D-Glucose + Maltohexaose in the cytosol. Maltodextrin glucosidase (maltoheptaose) (EC 3.2.1.20), no gene assigned. MetaNetX MNXR101623.
- H2O + Maltohexaose => D-Glucose + Maltopentaose in the cytosol. Maltodextrin glucosidase (maltohexaose) (EC 3.2.1.20), no gene assigned. MetaNetX MNXR101622.
- Maltose + Maltopentaose => D-Glucose + Maltohexaose in the cytosol. Amylomaltase (maltopentaose) (EC 2.4.1.25), no gene assigned. MetaNetX MNXR95802.
- Maltohexaose + Phosphate <=> D-Glucose 1-phosphate + Maltopentaose in the cytosol. Maltodextrin phosphorylase (maltohexaose) (EC 2.4.1.1), no gene assigned. Rhea 29683, 29684; MetaNetX MNXR101633.
- Maltopentaose + Phosphate <=> D-Glucose 1-phosphate + Maltotetraose in the cytosol. Maltodextrin phosphorylase (maltopentaose) (EC 2.4.1.1), no gene assigned. Rhea 29647, 29648; MetaNetX MNXR101632.
- Maltoheptaose + Phosphate <=> D-Glucose 1-phosphate + Maltohexaose in the cytosol. Maltodextrin phosphorylase (maltoheptaose) (EC 2.4.1.1), no gene assigned. MetaNetX MNXR101634.
- D-Glucose 1-phosphate <=> D-Glucose 6-phosphate in the cytosol. Phosphoglucomutase (EC 5.4.2.2, 5.4.2.5, 5.4.2.8), no gene assigned. KEGG R08639; MetaNetX MNXR102548.
- Fructoselysine Phosphate + H2O <=> D-Glucose 6-phosphate + L-Lysine in the cytosol. Fructoselysine phosphate deglycase, no gene assigned. MetaNetX MNXR99653.
- D-Glucose 6-phosphate + UDPglucose => H+ + Alpha,alpha'-Trehalose 6-phosphate + UDP in the cytosol. Alpha,alpha-trehalose-phosphate synthase (UDP-forming) (EC 2.4.1.15), no gene assigned. Rhea 18889, 18890; KEGG R00836, R06043; MetaNetX MNXR143415.
- H2O + Alpha,alpha'-Trehalose 6-phosphate => D-Glucose 6-phosphate + D-Glucose in the cytosol. Trehalose-6-phosphate hydrolase (EC 3.2.1.122, 3.2.1.93), no gene assigned. Rhea 23008, 23009; KEGG R00837, R06113; MetaNetX MNXR104925.
- H2O + Alpha,alpha'-Trehalose 6-phosphate => Phosphate + Trehalose in the cytosol. Trehalose-phosphatase (EC 3.1.3.12), no gene assigned. Rhea 23420, 23421; KEGG R02778, R06228; MetaNetX MNXR104926.
- Trehalose <=> Maltose in the cytosol. Maltose trehalose isomerase (EC 5.4.99.16), no gene assigned. Rhea 15145, 15146; KEGG R01557, R06218; MetaNetX MNXR101757.
- Maltose + Maltotriose => D-Glucose + Maltotetraose in the cytosol. Amylomaltase (maltotriose) (EC 2.4.1.25), no gene assigned. MetaNetX MNXR95800.
- Maltose + Maltotetraose => D-Glucose + Maltopentaose in the cytosol. Amylomaltase (maltotetraose) (EC 2.4.1.25), no gene assigned. MetaNetX MNXR95801.
- H2O + Maltopentaose => D-Glucose + Maltotetraose in the cytosol. Maltodextrin glucosidase (maltopentaose) (EC 3.2.1.20, 3.2.1.74), no gene assigned. MetaNetX MNXR101621.
- H2O + Maltotetraose => D-Glucose + Maltotriose in the cytosol. Maltodextrin glucosidase (maltotetraose), no gene assigned. MetaNetX MNXR101620.
- H2O + Maltotriose => D-Glucose + Maltose in the cytosol. Maltodextrin glucosidase (maltotriose) (EC 3.2.1.20), no gene assigned. MetaNetX MNXR101619.
- Maltotetraose => Maltosyltrehalose in the cytosol. Maltooligosyltrehalose synthase (maltotetraose), no gene assigned. MetaNetX MNXR101711.
- H2O + Maltosyltrehalose => Maltose + Trehalose in the cytosol. Maltooligosyltrehalose trehalohydrolase (maltosyltrehalose), no gene assigned. MetaNetX MNXR101706.
- H2O + Trehalose => 2 D-Glucose in the cytosol. Alpha,alpha-trehalase (EC 3.2.1.28), no gene assigned. Rhea 20868, 20869; KEGG R00010, R06103; MetaNetX MNXR95163.
- Phosphate + Trehalose => D-Glucose 1-phosphate + D-Glucose in the cytosol. TREP, no gene assigned.
- Alpha-D-Galactose 1-phosphate + UDPglucose <=> D-Glucose 1-phosphate + UDPgalactose in the cytosol. UDPglucose--hexose-1-phosphate uridylyltransferase (EC 2.7.7.12), no gene assigned. Rhea 13989, 13990; KEGG R00955; MetaNetX MNXR143436.
- UDPglucose <=> UDPgalactose in the cytosol. UDPglucose 4-epimerase (EC 5.1.3.2), no gene assigned. Rhea 22168, 22169; KEGG R00291; MetaNetX MNXR143428.
- Maltopentaose => Maltotriosyltrehalose in the cytosol. Maltooligosyltrehalose synthase (maltopentaose), no gene assigned. MetaNetX MNXR101712.
- H2O + Maltotriosyltrehalose => Maltotriose + Trehalose in the cytosol. Maltooligosyltrehalose trehalohydrolase (maltotriosyltrehalose), no gene assigned. MetaNetX MNXR101707.
- Maltohexaose => Maltotetraosyltrehalose in the cytosol. Maltooligosyltrehalose synthase (maltohexaose), no gene assigned. MetaNetX MNXR101713.
- H2O + Maltotetraosyltrehalose => Maltotetraose + Trehalose in the cytosol. Maltooligosyltrehalose trehalohydrolase (maltotetraosyltrehalose), no gene assigned. MetaNetX MNXR101708.
- Maltoheptaose => Maltopentaosyltrehalose in the cytosol. Maltooligosyltrehalose synthase (maltoheptaose), no gene assigned. MetaNetX MNXR101714.
- H2O + Maltopentaosyltrehalose => Maltopentaose + Trehalose in the cytosol. Maltooligosyltrehalose trehalohydrolase (maltopentaosyltrehalose), no gene assigned. MetaNetX MNXR101709.
- 1,4-alpha-D-glucan => Maltohexaose in the periplasm. Alpha-amylase (periplasm), no gene assigned. MetaNetX MNXR95153.
- Arbutin 6-phosphate + H2O => D-Glucose 6-phosphate + Hydroquinone in the cytosol. Arbutin 6-phosphate glucohydrolase (EC 3.2.1.86), no gene assigned. MetaNetX MNXR95165.
- N-acetylmuramate 6-phosphate + H2O => N-Acetyl-D-glucosamine 6-phosphate + D-Lactate in the cytosol. N-acetylmuramate 6-phosphate hydrolase (EC 4.2.1.126), no gene assigned. Rhea 26410, 26411; KEGG R08555; MetaNetX MNXR95273.
- N-Acetyl-D-glucosamine 6-phosphate + H2O => Acetate + D-Glucosamine 6-phosphate in the cytosol. N-acetylglucosamine-6-phosphate deacetylase (EC 3.5.1.25), no gene assigned. Rhea 22936, 22937; KEGG R02059; MetaNetX MNXR95528.
- D-Glucosamine 6-phosphate + H2O => D-Fructose 6-phosphate + Ammonium in the cytosol. Glucosamine-6-phosphate deaminase (EC 3.5.99.6), no gene assigned. KEGG R00765; MetaNetX MNXR99905.
- N-Acetyl-D-mannosamine 6-phosphate <=> N-Acetyl-D-glucosamine 6-phosphate in the cytosol. N-acetylmannosamine 6-phosphate epimerase (EC 5.1.3.9), no gene assigned. Rhea 25257, 25258; KEGG R02087; MetaNetX MNXR95804.
- N-Acetylneuraminate => N-Acetyl-D-mannosamine + Pyruvate in the cytosol. N-Acetylneuraminate lyase (EC 4.1.3.3), no gene assigned. Rhea 23296, 23297; KEGG R01811; MetaNetX MNXR95296.
- N-Acetyl-D-mannosamine + ATP => N-Acetyl-D-mannosamine 6-phosphate + ADP + H+ in the cytosol. N-acetyl-D-mannosamine kinase (EC 2.7.1.60), no gene assigned. Rhea 25253, 25254; KEGG R02705; MetaNetX MNXR95805.
- Adenosine + H2O => Adenine + D-Ribose in the cytosol. Adenosine hydrolase (EC 3.2.2.1, 3.2.2.7, 3.2.2.8), no gene assigned. Rhea 18669, 18670; KEGG R01245; MetaNetX MNXR95459.
- ATP + D-Ribose => ADP + H+ + Alpha-D-Ribose 5-phosphate in the cytosol. Ribokinase (EC 2.7.1.15), no gene assigned. MetaNetX MNXR103431.
- Alpha-D-Ribose 1-phosphate <=> Alpha-D-Ribose 5-phosphate in the cytosol. Phosphopentomutase (EC 5.4.2.2, 5.4.2.7), no gene assigned. MetaNetX MNXR103115.
- H2O + Alpha-D-Ribose 5-phosphate => Phosphate + D-Ribose in the cytosol. Ribose 5-phosphate phosphatase, no gene assigned. MetaNetX MNXR103410.
- Butanol + NAD+ <=> Butanal + H+ + NADH in the cytosol. Alcohol dehydrogenase (butanol) (EC 1.1.1.-), no gene assigned. Rhea 33199, 33200; KEGG R03544; MetaNetX MNXR95728.
- Butanal + H2O + NAD+ => Butyrate (n-C4:0) + 2 H+ + NADH in the cytosol. Aldehyde dehydrogenase (butanal, NAD), no gene assigned. MetaNetX MNXR95755.
- Acetyl-CoA + Butyrate (n-C4:0) => Acetate + Butanoyl-CoA in the cytosol. Acetyl-CoA:butyrate-CoA transferase (EC 2.8.3.8), no gene assigned. MetaNetX MNXR96217.
- H2O + NAD+ + Phenylacetaldehyde <=> 2 H+ + NADH + Phenylacetic acid in the cytosol. Aldehyde dehydrogenase (phenylacetaldehyde, NAD) (EC 1.2.1.39, 1.2.1.5), no gene assigned. Rhea 21392, 21393; KEGG R02536; MetaNetX MNXR95743.
- ATP + CoA + Phenylacetic acid => AMP + Phenylacetyl-CoA + Diphosphate in the cytosol. Phenylacetate-CoA ligase (EC 6.2.1.30), no gene assigned. Rhea 20956, 20957; KEGG R02539; MetaNetX MNXR102315.
- H+ + NADPH + O2 + Phenylacetyl-CoA => H2O + NADP+ + Ring 1,2-epoxyphenylacetyl-CoA in the cytosol. Ring 1,2-phenylacetyl-CoA epoxidase (NADPH), no gene assigned. MetaNetX MNXR102314.
- Ring 1,2-epoxyphenylacetyl-CoA <=> 2-oxepin-2(3H)-ylideneacetyl-CoA in the cytosol. Ring 1,2-epoxyphenylacetyl-CoA isomerase (oxepin-CoA forming), no gene assigned. MetaNetX MNXR103993.
- 2-oxepin-2(3H)-ylideneacetyl-CoA + 2 H2O + NADP+ => 3-oxo-5,6-dehydrosuberyl-CoA + 2 H+ + NADPH in the cytosol. Oxepin-CoA hydrolase/ 3-oxo-5,6-dehydrosuberyl-CoA semialdehyde dehydrogenase (NADP+), no gene assigned. Rhea 34875, 34876; MetaNetX MNXR102240.
- 3-oxo-5,6-dehydrosuberyl-CoA + CoA => 2,3-dehydroadipyl-CoA + Acetyl-CoA in the cytosol. 3-oxo-5,6-dehydrosuberyl-CoA thiolase (EC 2.3.1.223), no gene assigned. Rhea 34439, 34440; MetaNetX MNXR102241.
- 2,3-dehydroadipyl-CoA + H2O <=> (3S)-3-Hydroxyadipyl-CoA in the cytosol. 2,3-dehydroadipyl-CoA hydratase (EC 4.2.1.17), no gene assigned. Rhea 34863, 34864; MetaNetX MNXR97357.
- (3S)-3-Hydroxyadipyl-CoA + NAD+ <=> H+ + NADH + 3-Oxoadipyl-CoA in the cytosol. 3-hydroxyadipyl-CoA dehydrogenase (NAD+) (EC 1.1.1.157, 1.1.1.35), no gene assigned. Rhea 34851, 34852; KEGG R06941; MetaNetX MNXR100555.
- Acetoacetate + Acetyl-CoA => Acetoacetyl-CoA + Acetate in the cytosol. Acetyl-CoA:acetoacetyl-CoA transferase (EC 2.8.3.8, 2.8.3.9), no gene assigned. Rhea 27806, 27807; KEGG R01359; MetaNetX MNXR95193.
- Acetyl-CoA + Hexanoate (n-C6:0) => Acetate + Hexanoyl-CoA (n-C6:0CoA) in the cytosol. Acetyl-CoA:hexanoate-CoA transferase (EC 2.8.3.8), no gene assigned. MetaNetX MNXR100751.
- H2O + Phenylacetyl-CoA => CoA + H+ + Phenylacetic acid in the cytosol. Phenylacetyl-CoA thioesterase, no gene assigned.

Subsystem: Alternate Carbon Metabolism